AGORA 1.03 Desulfovibrio desulfuricans subsp. desulfuricans DSM 642: Methionine and cysteine metabolism
Organism: Desulfovibrio desulfuricans subsp. desulfuricans DSM 642
21 reactions and 14 genes.

reaction | equation | compartment | EC | gene rule | PMID
5MTHCYST: Methyltransferase | 5 Methyltetrahydropteroyltri L glutamate + S-Adenosyl-L-homocysteine + proton <-> S-Adenosyl-L-methionine + Tetrahydropteroyltri L glutamate | cytosol | - | g.207114.CDS.1524 | -
AHC: Adenosylhomocysteinase | S-Adenosyl-L-homocysteine + Water <-> Adenosine + L-homocysteine | cytosol | - | g.207114.CDS.1011 or g.207114.CDS.1761 | -
AHSERL3: O-Acetyl-L-homoserine acetate-lyase | O-Acetyl-L-homoserine + Reduced thioredoxin + thiosulfate(2-) <-> acetate + proton + L-homocysteine + Sulfite + Oxidized thioredoxin | cytosol | - | g.207114.CDS.2597 or g.207114.CDS.1070 | -
CYSS3r: cysteine synthase (Thiosulfate) | O-Acetyl-L-serine + Reduced thioredoxin + thiosulfate(2-) <-> acetate + L-cysteine + proton + Sulfite + Oxidized thioredoxin | cytosol | - | g.207114.CDS.2849 or g.207114.CDS.1296 | -
METB1: O-Acetyl-L-homoserine succinate-lyase (adding cysteine) | O-Acetyl-L-homoserine + L-cysteine -> acetate + L-cystathionine + proton | cytosol | 2.5.1.48 | - | -
CYSTGL: Cystathionine G-Lyase | L-cystathionine + Water -> 2-Oxobutanoate + L-cysteine + Ammonium | cytosol | 4.4.1.1 | - | -
SHSL4r: O-succinylhomoserine lyase (elimination), reversible | Water + O-Succinyl-L-homoserine <-> 2-Oxobutanoate + proton + Ammonium + Succinate | cytosol | 2.5.1.48, 4.2.99.9, 4.3.1 | - | -
CYSTL: cystathionine b-lyase | L-cystathionine + Water -> L-homocysteine + Ammonium + pyruvate | cytosol | 4.4.1.8 | - | -
CYSTS: Cystathionine Beta-Synthase | L-homocysteine + L-serine -> L-cystathionine + Water | cytosol | 4.2.1.22 | - | -
METS: Methionine Synthase | 5-Methyltetrahydrofolate + L-homocysteine -> proton + L-methionine + 5,6,7,8-Tetrahydrofolate | cytosol | 2.1.1.13 | - | -
METAT: Methionine Adenosyltransferase | ATP + Water + L-methionine -> S-Adenosyl-L-methionine + hydrogenphosphate + Diphosphate | cytosol | 2.5.1.6 | g.207114.CDS.1839 | -
MTHPTGHM: 5 methyltetrahydropteroyltriglutamate homocysteine S methyltransferase | 5 Methyltetrahydropteroyltri L glutamate + L-homocysteine -> L-methionine + Tetrahydropteroyltri L glutamate | cytosol | - | g.207114.CDS.1524 | -
HSERTA: homoserine O-trans-acetylase | Acetyl-CoA + L-homoserine <-> O-Acetyl-L-homoserine + Coenzyme A | cytosol | 2.3.1.31 | g.207114.CDS.2041 | -
AHSERL2: O-acetylhomoserine (thiol)-lyase | O-Acetyl-L-homoserine + Hydrogen sulfide -> acetate + proton + L-homocysteine | cytosol | 2.5.1.49 | g.207114.CDS.1070 or g.207114.CDS.2597 | -
HSST: homoserine O-succinyltransferase | L-homoserine + Succinyl-CoA -> Coenzyme A + O-Succinyl-L-homoserine | cytosol | 2.3.1.46 | g.207114.CDS.1720 | -
SHSL2: O-succinylhomoserine lyase (H2S), irreversible | Hydrogen sulfide + O-Succinyl-L-homoserine -> proton + L-homocysteine + Succinate | cytosol | 2.5.1.-, 2.5.1.48 | g.207114.CDS.2597 or g.207114.CDS.1070 | -
MCPST: 3-Mercaptopyruvate Sulfurtransferase | hydrogen cyanide + 3-mercaptopyruvate -> proton + pyruvate + thiocyanate | cytosol | 2.8.1.2 | g.207114.CDS.2252 | -
RHCCE: S-ribosylhomocysteine cleavage enzyme | S-Ribosyl-L-homocysteine -> 4,5-dihydroxy-2,3-pentanedione + L-homocysteine | cytosol | 4.4.1.21 | - | -
SERATi: Serine acetyltransferase (EC 2.3.1.30) | Acetyl-CoA + L-serine -> O-Acetyl-L-serine + Coenzyme A | cytosol | - | g.207114.CDS.2277 | -
CYSS: cysteine synthase | O-Acetyl-L-serine + Hydrogen sulfide -> acetate + L-cysteine + proton | cytosol | 2.5.1.47, 2.5.1.65 | g.207114.CDS.2849 or g.207114.CDS.1296 | -
r0060: L-Serine Ammonia-Lyase Ec:4.3.1.17 | L-serine -> Ammonium + pyruvate | cytosol | - | g.207114.CDS.2167 or g.207114.CDS.1637 | -